1921510.0 (lanl/friendlyNets): Thiamine metabolism
Organism: Tardibacter chloracetimidivorans
8 reactions and 5 genes.
The model file names no subsystems; reactions are grouped by the subsystem or pathway that their identifiers have in BiGG, VMH, KEGG or MetaCyc, so a group may be only a fragment of its pathway.

- Thiamin + H2O -> 4-Methyl-5--2-hydroxyethyl-thiazole + H+ + Toxopyrimidine in the cytosol. Thiamin hydrolase (EC 3.5.99.2), encoded by WP_042469268.1.
- Toxopyrimidine + ATP -> 4-Amino-5-phosphomethyl-2-methylpyrimidine + ADP + H+ in the cytosol. ATP:4-amino-5-hydroxymethyl-2-methylpyrimidine 5-phosphotransferase (EC 2.7.1.49), encoded by WP_083578967.1.
- ATP + H+ + 4-Amino-5-phosphomethyl-2-methylpyrimidine -> ADP + 4-Amino-2-methyl-5-diphosphomethylpyrimidine in the cytosol. ATP:4-amino-2-methyl-5-phosphomethylpyrimidine phosphotransferase (EC 2.7.4.7), encoded by WP_083578967.1.
- 4-Methyl-5--2-phosphoethyl-thiazole + 4-Amino-2-methyl-5-diphosphomethylpyrimidine -> Thiamine phosphate + PPi in the cytosol. 2-methyl-4-amino-5-hydroxymethylpyrimidine-diphosphate:4-methyl-5-(2-phosphoethyl)-thiazole 2-methyl-4-aminopyridine-5-methenyltransferase (EC 2.5.1.3), encoded by WP_072595771.1.
- 2-(2-Carboxy-4-methylthiazol-5-yl)ethyl phosphate + 2 H+ + 4-Amino-2-methyl-5-diphosphomethylpyrimidine -> CO2 + PPi + Thiamine phosphate in the cytosol. thiamine-phosphate diphosphorylase (EC 2.5.1.3), encoded by WP_072595771.1.
- S-Adenosyl-L-methionine + AIR <-> CO + 5'-Deoxyadenosine + Formate + L-Methionine + H+ + 4-Amino-5-phosphomethyl-2-methylpyrimidine in the cytosol. thiC (gene name) (EC 4.1.99.17), encoded by WP_072595822.1.
- Pyruvate + H+ + Glyceraldehyde3-phosphate -> CO2 + 1-deoxy-D-xylulose5-phosphate in the cytosol. 1-Deoxy-D-xylulose-5-phosphate pyruvate-lyase (carboxylating) (EC 2.2.1.7), encoded by WP_072598526.1.
- ATP + Thiamin -> AMP + TPP + H+ in the cytosol. ATP:thiamine diphosphotransferase (EC 2.7.6.2), no gene assigned.